# Metabolic pathways - Neisseria meningitidis 510612 (serogroup A) (part 2 of 5)
KEGG pathway nmx01100
Organism: Neisseria meningitidis 510612 (serogroup A) (Prokaryotes > Bacteria > Betaproteobacteria > Neisseria)
Genes are placed on KEGG's reference pathway by orthology. The organism may not use every step.
Only part of this genome's gene assignments is listed here.

## Heme biosynthesis, plants and bacteria, glutamate => heme (module M00121, complete in this genome)
(9) Protoporphyrinogen IX <=> Protoporphyrin. Reaction R03222 or R09489 or R12605.
(10) Protoporphyrin <=> Heme. Protoporphyrin + Fe2+ <=> Heme + 2 H+ (R00310, EC 4.98.1.1). Catalysed by protoporphyrin/coproporphyrin ferrochelatase: hemH (NMA510612_1036).

## Pimeloyl-ACP biosynthesis, BioC-BioH pathway, malonyl-ACP => pimeloyl-ACP (module M00572, complete in this genome)
(1) Malonyl-[acyl-carrier protein] <=> Malonyl-[acp] methyl ester. S-Adenosyl-L-methionine + Malonyl-[acyl-carrier protein] <=> S-Adenosyl-L-homocysteine + Malonyl-[acp] methyl ester (R09543, EC 2.1.1.197). Catalysed by malonyl-CoA O-methyltransferase: bioC (NMA510612_2262), NMA510612_2521.
(2) Malonyl-[acp] methyl ester <=> 3-Ketoglutaryl-[acp] methyl ester. Malonyl-[acp] methyl ester + Malonyl-[acyl-carrier protein] <=> 3-Ketoglutaryl-[acp] methyl ester + CO2 + Acyl-carrier protein (R10115, EC 2.3.1.179). Catalysed by 3-oxoacyl-[acyl-carrier-protein] synthase II: fabF-1, fabF2.
(3) 3-Ketoglutaryl-[acp] methyl ester <=> 3-Hydroxyglutaryl-[acp] methyl ester. 3-Ketoglutaryl-[acp] methyl ester + NADPH + H+ <=> 3-Hydroxyglutaryl-[acp] methyl ester + NADP+ (R10116, EC 1.1.1.100). Catalysed by 3-oxoacyl-[acyl-carrier protein] reductase: fabG.
(4) 3-Hydroxyglutaryl-[acp] methyl ester <=> Enoylglutaryl-[acp] methyl ester. 3-Hydroxyglutaryl-[acp] methyl ester <=> Enoylglutaryl-[acp] methyl ester + H2O (R10117, EC 4.2.1.59). Catalysed by 3-hydroxyacyl-[acyl-carrier-protein] dehydratase: fabZ.
(5) Enoylglutaryl-[acp] methyl ester <=> Glutaryl-[acp] methyl ester. Enoylglutaryl-[acp] methyl ester + NADPH + H+ <=> Glutaryl-[acp] methyl ester + NADP+ (R10118, EC 1.3.1.10). Catalysed by enoyl-[acyl-carrier protein] reductase I: fabI.
(6) Glutaryl-[acp] methyl ester <=> 3-Ketopimeloyl-[acp] methyl ester. Glutaryl-[acp] methyl ester + Malonyl-[acyl-carrier protein] <=> 3-Ketopimeloyl-[acp] methyl ester + CO2 + Acyl-carrier protein (R10119, EC 2.3.1.179). Catalysed by 3-oxoacyl-[acyl-carrier-protein] synthase II: fabF-1, fabF2.
(7) 3-Ketopimeloyl-[acp] methyl ester <=> 3-Hydroxypimeloyl-[acp] methyl ester. 3-Ketopimeloyl-[acp] methyl ester + NADPH + H+ <=> 3-Hydroxypimeloyl-[acp] methyl ester + NADP+ (R10120, EC 1.1.1.100). Catalysed by 3-oxoacyl-[acyl-carrier protein] reductase: fabG.
(8) 3-Hydroxypimeloyl-[acp] methyl ester <=> Enoylpimeloyl-[acp] methyl ester. 3-Hydroxypimeloyl-[acp] methyl ester <=> Enoylpimeloyl-[acp] methyl ester + H2O (R10121, EC 4.2.1.59). Catalysed by 3-hydroxyacyl-[acyl-carrier-protein] dehydratase: fabZ.
(9) Enoylpimeloyl-[acp] methyl ester <=> Pimeloyl-[acyl-carrier protein] methyl ester. Enoylpimeloyl-[acp] methyl ester + NADPH + H+ <=> Pimeloyl-[acyl-carrier protein] methyl ester + NADP+ (R10122, EC 1.3.1.10). Catalysed by enoyl-[acyl-carrier protein] reductase I: fabI.
(10) Pimeloyl-[acyl-carrier protein] methyl ester <=> Pimeloyl-[acyl-carrier protein]. Reaction R09725.

## Deoxyribonucleotide biosynthesis, ADP/GDP/CDP/UDP => dATP/dGTP/dCTP/dUTP (module M00053, complete in this genome)
(1) ADP <=> dADP. dADP + Thioredoxin disulfide + H2O <=> Thioredoxin + ADP (R02017, EC 1.17.4.1). Catalysed by ribonucleoside-diphosphate reductase alpha chain: nrdA (NMA510612_1660); ribonucleoside-diphosphate reductase beta chain: nrdB (NMA510612_1657).
(2) dADP <=> dATP. ATP + dADP <=> ADP + dATP (R01137, EC 2.7.4.6). Catalysed by nucleoside-diphosphate kinase: ndk (NMA510612_1681).
(3) New starting compound: GDP <=> dGDP. dGDP + Thioredoxin disulfide + H2O <=> GDP + Thioredoxin (R02019, EC 1.17.4.1). Catalysed by ribonucleoside-diphosphate reductase alpha chain: nrdA; ribonucleoside-diphosphate reductase beta chain: nrdB.
(4) dGDP <=> dGTP. ATP + dGDP <=> ADP + dGTP (R01857, EC 2.7.4.6). Catalysed by nucleoside-diphosphate kinase: ndk.
(5) New starting compound: CDP <=> dCDP. dCDP + Thioredoxin disulfide + H2O <=> Thioredoxin + CDP (R02024, EC 1.17.4.1). Catalysed by ribonucleoside-diphosphate reductase alpha chain: nrdA; ribonucleoside-diphosphate reductase beta chain: nrdB.
(6) dCDP <=> dCTP. ATP + dCDP <=> ADP + dCTP (R02326, EC 2.7.4.6). Catalysed by nucleoside-diphosphate kinase: ndk.
(7) New starting compound: UDP <=> dUDP. dUDP + Thioredoxin disulfide + H2O <=> Thioredoxin + UDP (R02018, EC 1.17.4.1). Catalysed by ribonucleoside-diphosphate reductase alpha chain: nrdA; ribonucleoside-diphosphate reductase beta chain: nrdB.
(8) dUDP <=> dUTP. ATP + dUDP <=> ADP + dUTP (R02331, EC 2.7.4.6). Catalysed by nucleoside-diphosphate kinase: ndk.

## Siroheme biosynthesis, glutamyl-tRNA => siroheme (module M00846, complete in this genome)
(1) L-Glutamyl-tRNA(Glu) <=> (S)-4-Amino-5-oxopentanoate. Reaction R04109 (hemA), as in step 2 of module M00121.
(2) (S)-4-Amino-5-oxopentanoate <=> 5-Aminolevulinate. Reaction R02272 (hemL), as in step 3 of module M00121.
(3) 5-Aminolevulinate <=> Porphobilinogen. Reaction R00036 (hemB), as in step 4 of module M00121.
(4) Porphobilinogen <=> Hydroxymethylbilane. Reaction R00084 (hemC), as in step 5 of module M00121.
(5) Hydroxymethylbilane <=> Uroporphyrinogen III. Reaction R03165 (hemD), as in step 6 of module M00121.
(6) Uroporphyrinogen III <=> Precorrin 2. 2 S-Adenosyl-L-methionine + Uroporphyrinogen III <=> 2 S-Adenosyl-L-homocysteine + Precorrin 2 (R03194, EC 2.1.1.107). Catalysed by uroporphyrin-III C-methyltransferase / precorrin-2 dehydrogenase / sirohydrochlorin ferrochelatase: cysG (NMA510612_1516); uroporphyrin-III C-methyltransferase: hemX (NMA510612_1109).
(7) Precorrin 2 <=> Sirohydrochlorin. Precorrin 2 + NAD+ <=> Sirohydrochlorin + NADH + H+ (R03947, EC 1.3.1.76). Catalysed by uroporphyrin-III C-methyltransferase / precorrin-2 dehydrogenase / sirohydrochlorin ferrochelatase: cysG.
(8) Sirohydrochlorin <=> Siroheme. Siroheme + 2 H+ <=> Fe2+ + Sirohydrochlorin (R02864, EC 4.99.1.4). Catalysed by uroporphyrin-III C-methyltransferase / precorrin-2 dehydrogenase / sirohydrochlorin ferrochelatase: cysG.

## Methylcitrate cycle (module M00982, complete in this genome)
(1) Oxaloacetate + Propanoyl-CoA <=> 2-Methylcitrate. 2-Methylcitrate + CoA <=> Propanoyl-CoA + Oxaloacetate + H2O (R00931, EC 2.3.3.5). Catalysed by 2-methylcitrate synthase: prpC.
(2) 2-Methylcitrate <=> 2-Methyl-trans-aconitate. 2-Methylcitrate <=> 2-Methyl-trans-aconitate + H2O (R11263, EC 4.2.1.117). Catalysed by 2-methylcitrate dehydratase (2-methyl-trans-aconitate forming): acnA (NMA510612_2314).
(3) 2-Methyl-trans-aconitate <=> (Z)-But-2-ene-1,2,3-tricarboxylate (R11264, EC 5.3.3.-). Catalysed by 2-methylaconitate isomerase: prpF (NMA510612_2313).
(4) (Z)-But-2-ene-1,2,3-tricarboxylate <=> (2S,3R)-3-Hydroxybutane-1,2,3-tricarboxylate. (2S,3R)-3-Hydroxybutane-1,2,3-tricarboxylate <=> (Z)-But-2-ene-1,2,3-tricarboxylate + H2O (R04425, EC 4.2.1.99). Catalysed by aconitate hydratase 2 / 2-methylisocitrate dehydratase: acnB.
(5) (2S,3R)-3-Hydroxybutane-1,2,3-tricarboxylate <=> Succinate. (2S,3R)-3-Hydroxybutane-1,2,3-tricarboxylate <=> Pyruvate + Succinate (R00409, EC 4.1.3.30). Catalysed by methylisocitrate lyase: prpB (NMA510612_2317).
(6) Succinate <=> Fumarate. Reaction R02164 (sdhA, sdhB, sdhC, sdhD), as in step 8 of module M00009.
(7) Fumarate <=> (S)-Malate. Reaction R01082 (fumA, fumC), as in step 9 of module M00009.
(8) (S)-Malate <=> Oxaloacetate. Reaction R00361 (mqo), as in step 10 of module M00009.

## Shikimate pathway, phosphoenolpyruvate + erythrose-4P => chorismate (module M00022, complete in this genome)
(1) Phosphoenolpyruvate + D-Erythrose 4-phosphate <=> 2-Dehydro-3-deoxy-D-arabino-heptonate 7-phosphate. Phosphoenolpyruvate + D-Erythrose 4-phosphate + H2O <=> 2-Dehydro-3-deoxy-D-arabino-heptonate 7-phosphate + Orthophosphate (R01826, EC 2.5.1.54). Catalysed by 3-deoxy-7-phosphoheptulonate synthase: aroG (NMA510612_2478).
(2) 2-Dehydro-3-deoxy-D-arabino-heptonate 7-phosphate <=> 3-Dehydroquinate. 2-Dehydro-3-deoxy-D-arabino-heptonate 7-phosphate <=> 3-Dehydroquinate + Orthophosphate (R03083, EC 4.2.3.4). Catalysed by 3-dehydroquinate synthase: aroB (NMA510612_0720).
(3) 3-Dehydroquinate <=> 3-Dehydroshikimate. 3-Dehydroquinate <=> 3-Dehydroshikimate + H2O (R03084, EC 4.2.1.10). Catalysed by 3-dehydroquinate dehydratase I: aroD (NMA510612_1846).
(4) 3-Dehydroshikimate <=> Shikimate. Shikimate + NADP+ <=> 3-Dehydroshikimate + NADPH + H+ (R02413, EC 1.1.1.25). Catalysed by shikimate dehydrogenase: aroE (NMA510612_2411).
(5) Shikimate <=> Shikimate 3-phosphate. ATP + Shikimate <=> ADP + Shikimate 3-phosphate (R02412, EC 2.7.1.71). Catalysed by shikimate kinase: aroK (NMA510612_0721).
(6) Shikimate 3-phosphate <=> 5-O-(1-Carboxyvinyl)-3-phosphoshikimate. Phosphoenolpyruvate + Shikimate 3-phosphate <=> Orthophosphate + 5-O-(1-Carboxyvinyl)-3-phosphoshikimate (R03460, EC 2.5.1.19). Catalysed by 3-phosphoshikimate 1-carboxyvinyltransferase: aroA (NMA510612_1829).
(7) 5-O-(1-Carboxyvinyl)-3-phosphoshikimate <=> Chorismate. 5-O-(1-Carboxyvinyl)-3-phosphoshikimate <=> Chorismate + Orthophosphate (R01714, EC 4.2.3.5). Catalysed by chorismate synthase: aroC (NMA510612_2184).

## UDP-MurNAc biosynthesis, Fru-6P => UDP-MurNAc (module M00995, complete in this genome)
(1) D-Fructose 6-phosphate <=> D-Glucosamine 6-phosphate. L-Glutamine + D-Fructose 6-phosphate <=> L-Glutamate + D-Glucosamine 6-phosphate (R00768, EC 2.6.1.16). Catalysed by glutamine---fructose-6-phosphate transaminase (isomerizing): glmS (NMA510612_0300).
(2) D-Glucosamine 6-phosphate <=> alpha-D-Glucosamine 1-phosphate. alpha-D-Glucosamine 1-phosphate <=> D-Glucosamine 6-phosphate (R02060, EC 5.4.2.10). Catalysed by phosphoglucosamine mutase: glmM (NMA510612_2195).
(3) alpha-D-Glucosamine 1-phosphate <=> N-Acetyl-alpha-D-glucosamine 1-phosphate. Acetyl-CoA + alpha-D-Glucosamine 1-phosphate <=> CoA + N-Acetyl-alpha-D-glucosamine 1-phosphate (R05332, EC 2.3.1.157). Catalysed by bifunctional UDP-N-acetylglucosamine pyrophosphorylase / glucosamine-1-phosphate N-acetyltransferase: glmU (NMA510612_0309).
(4) N-Acetyl-alpha-D-glucosamine 1-phosphate <=> UDP-N-acetyl-alpha-D-glucosamine. UTP + N-Acetyl-alpha-D-glucosamine 1-phosphate <=> Diphosphate + UDP-N-acetyl-alpha-D-glucosamine (R00416, EC 2.7.7.23). Catalysed by bifunctional UDP-N-acetylglucosamine pyrophosphorylase / glucosamine-1-phosphate N-acetyltransferase: glmU.
(5) UDP-N-acetyl-alpha-D-glucosamine <=> UDP-N-acetyl-3-(1-carboxyvinyl)-D-glucosamine. Phosphoenolpyruvate + UDP-N-acetyl-alpha-D-glucosamine <=> UDP-N-acetyl-3-(1-carboxyvinyl)-D-glucosamine + Orthophosphate (R00660, EC 2.5.1.7). Catalysed by UDP-N-acetylglucosamine 1-carboxyvinyltransferase: murA (NMA510612_0282).
(6) UDP-N-acetyl-3-(1-carboxyvinyl)-D-glucosamine <=> UDP-N-acetylmuramate. UDP-N-acetylmuramate + NAD+ <=> UDP-N-acetyl-3-(1-carboxyvinyl)-D-glucosamine + NADH + H+ (R03191, EC 1.3.1.98). Catalysed by UDP-N-acetylmuramate dehydrogenase: murB (NMA510612_1143). Alternatively: UDP-N-acetylmuramate + NADP+ <=> UDP-N-acetyl-3-(1-carboxyvinyl)-D-glucosamine + NADPH + H+ (R03192, EC 1.3.1.98). Catalysed by UDP-N-acetylmuramate dehydrogenase: murB.

## Tryptophan biosynthesis, chorismate => tryptophan (module M00023, complete in this genome)
(1) Chorismate <=> Anthranilate. Chorismate + Ammonia <=> Anthranilate + Pyruvate + H2O (R00985, EC 4.1.3.27). Catalysed by anthranilate synthase component I: trpE (NMA510612_1384); anthranilate synthase component II: trpG (NMA510612_1300). Alternatively: Chorismate + L-Glutamine <=> Anthranilate + Pyruvate + L-Glutamate (R00986, EC 4.1.3.27). Catalysed by anthranilate synthase component I: trpE; anthranilate synthase component II: trpG.
(2) Anthranilate <=> N-(5-Phospho-D-ribosyl)anthranilate. N-(5-Phospho-D-ribosyl)anthranilate + Diphosphate <=> Anthranilate + 5-Phospho-alpha-D-ribose 1-diphosphate (R01073, EC 2.4.2.18). Catalysed by anthranilate phosphoribosyltransferase: trpD (NMA510612_1301).
(3) N-(5-Phospho-D-ribosyl)anthranilate <=> 1-(2-Carboxyphenylamino)-1-deoxy-D-ribulose 5-phosphate (R03509, EC 5.3.1.24). Catalysed by phosphoribosylanthranilate isomerase: trpF (NMA510612_0998).
(4) 1-(2-Carboxyphenylamino)-1-deoxy-D-ribulose 5-phosphate <=> Indoleglycerol phosphate. 1-(2-Carboxyphenylamino)-1-deoxy-D-ribulose 5-phosphate <=> Indoleglycerol phosphate + CO2 + H2O (R03508, EC 4.1.1.48). Catalysed by indole-3-glycerol phosphate synthase: trpC (NMA510612_2518).
(5) Indoleglycerol phosphate <=> L-Tryptophan. L-Serine + Indoleglycerol phosphate <=> L-Tryptophan + D-Glyceraldehyde 3-phosphate + H2O (R02722, EC 4.2.1.20). Catalysed by tryptophan synthase alpha chain: trpA (NMA510612_0985); tryptophan synthase beta chain: trpB (NMA510612_1012).

## De novo pyrimidine biosynthesis, glutamine (+ PRPP) => UMP (module M00051, complete in this genome)
(1) L-Glutamine <=> Carbamoyl phosphate. 2 ATP + L-Glutamine + HCO3- + H2O <=> 2 ADP + Orthophosphate + L-Glutamate + Carbamoyl phosphate (R00575, EC 6.3.5.5). Catalysed by carbamoyl-phosphate synthase large subunit: carB (NMA510612_0666); carbamoyl-phosphate synthase small subunit: carA (NMA510612_0672).
(2) Carbamoyl phosphate <=> N-Carbamoyl-L-aspartate. Carbamoyl phosphate + L-Aspartate <=> Orthophosphate + N-Carbamoyl-L-aspartate (R01397, EC 2.1.3.2). Catalysed by aspartate carbamoyltransferase catalytic subunit: pyrB (NMA510612_0180); aspartate carbamoyltransferase regulatory subunit: pyrI (NMA510612_0179).
(3) N-Carbamoyl-L-aspartate <=> (S)-Dihydroorotate. (S)-Dihydroorotate + H2O <=> N-Carbamoyl-L-aspartate (R01993, EC 3.5.2.3). Catalysed by dihydroorotase: pyrC (NMA510612_0990).
(4) (S)-Dihydroorotate <=> Orotate. (S)-Dihydroorotate + Quinone <=> Orotate + Hydroquinone (R01868, EC 1.3.5.2). Catalysed by dihydroorotate dehydrogenase: pyrD (NMA510612_0041).
(5) Orotate + 5-Phospho-alpha-D-ribose 1-diphosphate <=> Orotidine 5'-phosphate. Orotidine 5'-phosphate + Diphosphate <=> Orotate + 5-Phospho-alpha-D-ribose 1-diphosphate (R01870, EC 2.4.2.10). Catalysed by orotate phosphoribosyltransferase: pyrE (NMA510612_0641).
(6) Orotidine 5'-phosphate <=> UMP. Orotidine 5'-phosphate <=> UMP + CO2 (R00965, EC 4.1.1.23). Catalysed by orotidine-5'-phosphate decarboxylase: pyrF (NMA510612_1152).

## Glycolysis, core module involving three-carbon compounds (module M00002, complete in this genome)
(1) Glycerone phosphate <=> D-Glyceraldehyde 3-phosphate. D-Glyceraldehyde 3-phosphate <=> Glycerone phosphate (R01015, EC 5.3.1.1). Catalysed by triosephosphate isomerase (TIM): tpiA (NMA510612_0626).
(2) D-Glyceraldehyde 3-phosphate <=> 3-Phospho-D-glyceroyl phosphate. D-Glyceraldehyde 3-phosphate + Orthophosphate + NAD+ <=> 3-Phospho-D-glyceroyl phosphate + NADH + H+ (R01061, EC 1.2.1.12). Catalysed by glyceraldehyde 3-phosphate dehydrogenase (phosphorylating): gapA (NMA510612_0078), gapC (NMA510612_0268).
(3) 3-Phospho-D-glyceroyl phosphate <=> 3-Phospho-D-glycerate. ATP + 3-Phospho-D-glycerate <=> ADP + 3-Phospho-D-glyceroyl phosphate (R01512, EC 2.7.2.3). Catalysed by phosphoglycerate kinase: pgk (NMA510612_0281).
(4) 3-Phospho-D-glycerate <=> 2-Phospho-D-glycerate. 2-Phospho-D-glycerate <=> 3-Phospho-D-glycerate (R01518, EC 5.4.2.11). Catalysed by 2,3-bisphosphoglycerate-dependent phosphoglycerate mutase: gpmA (NMA510612_2025).
(5) 2-Phospho-D-glycerate <=> Phosphoenolpyruvate. 2-Phospho-D-glycerate <=> Phosphoenolpyruvate + H2O (R00658, EC 4.2.1.11). Catalysed by enolase 1/2/3: eno (NMA510612_1655).
(6) Phosphoenolpyruvate <=> Pyruvate. ATP + Pyruvate <=> ADP + Phosphoenolpyruvate (R00200, EC 2.7.1.40). Catalysed by pyruvate kinase: pykA (NMA510612_0188).

## Threonine biosynthesis, aspartate => homoserine => threonine (module M00018, complete in this genome)
(1) L-Aspartate <=> 4-Phospho-L-aspartate. Reaction R00480 (lysC), as in step 1 of module M00016.
(2) 4-Phospho-L-aspartate <=> L-Aspartate 4-semialdehyde. Reaction R02291 (asd), as in step 2 of module M00016.
(3) L-Aspartate 4-semialdehyde <=> L-Homoserine. L-Homoserine + NAD+ <=> L-Aspartate 4-semialdehyde + NADH + H+ (R01773, EC 1.1.1.3). Catalysed by homoserine dehydrogenase: hom (NMA510612_1550). Alternatively: L-Homoserine + NADP+ <=> L-Aspartate 4-semialdehyde + NADPH + H+ (R01775, EC 1.1.1.3). Catalysed by homoserine dehydrogenase: hom.
(4) L-Homoserine <=> O-Phospho-L-homoserine. ATP + L-Homoserine <=> ADP + O-Phospho-L-homoserine (R01771, EC 2.7.1.39). Catalysed by homoserine kinase type II: thrB (NMA510612_0443).
(5) O-Phospho-L-homoserine <=> L-Threonine. O-Phospho-L-homoserine + H2O <=> L-Threonine + Orthophosphate (R01466, EC 4.2.3.1). Catalysed by threonine synthase: thrC (NMA510612_1593).

## Pyrimidine deoxyribonucleotide biosynthesis, UDP => dTTP (module M00938, complete in this genome)
(1) UDP <=> dUDP. Reaction R02018 (nrdA, nrdB), as in step 7 of module M00053.
(2) dUDP <=> dUTP. Reaction R02331 (ndk), as in step 8 of module M00053.
(3) dUTP <=> dUMP. dUTP + H2O <=> dUMP + Diphosphate (R02100, EC 3.6.1.23). Catalysed by dUTP diphosphatase: dut (NMA510612_1232).
(4) dUMP <=> dTMP. dUMP + 5,10-Methylenetetrahydrofolate <=> Dihydrofolate + dTMP (R02101, EC 2.1.1.45). Catalysed by thymidylate synthase: thyA (NMA510612_2212).
(5) dTMP <=> dTDP. ATP + dTMP <=> ADP + dTDP (R02094, EC 2.7.4.9). Catalysed by dTMP kinase: tmk (NMA510612_0973).
(6) dTDP <=> dTTP. ATP + dTDP <=> ADP + dTTP (R02093, EC 2.7.4.6). Catalysed by nucleoside-diphosphate kinase: ndk.

## PreQ1 biosynthesis, GTP => 7-Aminomethyl-7-deazaguanine (module M00988, complete in this genome)
(1) GTP <=> Formamidopyrimidine nucleoside triphosphate. Reaction R00428 (NMA510612_1135), as in step 1 of module M00126.
(2) Formamidopyrimidine nucleoside triphosphate <=> 2,5-Diaminopyrimidine nucleoside triphosphate. Reaction R05046 (NMA510612_1135), as in step 2 of module M00126.
(3) 2,5-Diaminopyrimidine nucleoside triphosphate <=> 2,5-Diamino-6-(5'-triphosphoryl-3',4'-trihydroxy-2'-oxopentyl)-amino-4-oxopyrimidine. Reaction R05048 (NMA510612_1135), as in step 3 of module M00126.
(4) 2,5-Diamino-6-(5'-triphosphoryl-3',4'-trihydroxy-2'-oxopentyl)-amino-4-oxopyrimidine <=> 7,8-Dihydroneopterin 3'-triphosphate. Reaction R04639 (NMA510612_1135), as in step 4 of module M00126.
(5) 7,8-Dihydroneopterin 3'-triphosphate <=> 6-Carboxy-5,6,7,8-tetrahydropterin. 7,8-Dihydroneopterin 3'-triphosphate + H2O <=> 6-Carboxy-5,6,7,8-tetrahydropterin + Acetaldehyde + Triphosphate (R09959, EC 4.1.2.50). Catalysed by 6-pyruvoyltetrahydropterin/6-carboxytetrahydropterin synthase: NMA510612_0789.
(6) 6-Carboxy-5,6,7,8-tetrahydropterin <=> 7-Carboxy-7-carbaguanine. 6-Carboxy-5,6,7,8-tetrahydropterin <=> 7-Carboxy-7-carbaguanine + Ammonia (R10002, EC 4.3.99.3). Catalysed by 7-carboxy-7-deazaguanine synthase: NMA510612_0792.
(7) 7-Carboxy-7-carbaguanine <=> 7-Cyano-7-carbaguanine. Reaction R09978.
(8) 7-Cyano-7-carbaguanine <=> 7-Aminomethyl-7-carbaguanine. Reaction R07605.

## Ornithine biosynthesis, glutamate => ornithine (module M00028, complete in this genome)
(1) L-Glutamate <=> N-Acetyl-L-glutamate. Acetyl-CoA + L-Glutamate <=> CoA + N-Acetyl-L-glutamate (R00259, EC 2.3.1.1). Catalysed by glutamate N-acetyltransferase / amino-acid N-acetyltransferase: argJ (NMA510612_0473); amino-acid N-acetyltransferase: argA (NMA510612_0639).
(2) N-Acetyl-L-glutamate <=> N-Acetyl-L-glutamate 5-phosphate. ATP + N-Acetyl-L-glutamate <=> ADP + N-Acetyl-L-glutamate 5-phosphate (R02649, EC 2.7.2.8). Catalysed by acetylglutamate kinase: argB (NMA510612_1418).
(3) N-Acetyl-L-glutamate 5-phosphate <=> N-Acetyl-L-glutamate 5-semialdehyde. N-Acetyl-L-glutamate 5-semialdehyde + Orthophosphate + NADP+ <=> N-Acetyl-L-glutamate 5-phosphate + NADPH + H+ (R03443, EC 1.2.1.38). Catalysed by N-acetyl-gamma-glutamyl-phosphate reductase: argC (NMA510612_0754).
(4) N-Acetyl-L-glutamate 5-semialdehyde <=> N-Acetylornithine. N-Acetylornithine + 2-Oxoglutarate <=> N-Acetyl-L-glutamate 5-semialdehyde + L-Glutamate (R02283, EC 2.6.1.11). Catalysed by acetylornithine/N-succinyldiaminopimelate aminotransferase: argD.
(5) N-Acetylornithine <=> L-Ornithine. N-Acetylornithine + L-Glutamate <=> L-Ornithine + N-Acetyl-L-glutamate (R02282, EC 2.3.1.35). Catalysed by glutamate N-acetyltransferase / amino-acid N-acetyltransferase: argJ.

## Guanine ribonucleotide biosynthesis, IMP => GDP,GTP (module M00050, complete in this genome)
(1) IMP <=> Xanthosine 5'-phosphate. IMP + NAD+ + H2O <=> Xanthosine 5'-phosphate + NADH + H+ (R01130, EC 1.1.1.205). Catalysed by IMP dehydrogenase: guaB (NMA510612_1526).
(2) Xanthosine 5'-phosphate <=> GMP. ATP + Xanthosine 5'-phosphate + Ammonia <=> AMP + Diphosphate + GMP (R01230, EC 6.3.5.2). Catalysed by GMP synthase (glutamine-hydrolysing): guaA (NMA510612_0588). Alternatively: ATP + Xanthosine 5'-phosphate + L-Glutamine + H2O <=> AMP + Diphosphate + GMP + L-Glutamate (R01231, EC 6.3.5.2). Catalysed by GMP synthase (glutamine-hydrolysing): guaA.
(3) GMP <=> GDP. ATP + GMP <=> ADP + GDP (R00332, EC 2.7.4.8). Catalysed by guanylate kinase: gmk (NMA510612_2161).
(4) GDP <=> GTP. ATP + GDP <=> ADP + GTP (R00330, EC 2.7.4.6). Catalysed by nucleoside-diphosphate kinase: ndk.

## Pyrimidine ribonucleotide biosynthesis, UMP => UDP/UTP,CDP/CTP (module M00052, complete in this genome)
(1) UMP <=> UDP. ATP + UMP <=> ADP + UDP (R00158, EC 2.7.4.22). Catalysed by uridylate kinase: pyrH (NMA510612_0342).
(2) UDP <=> UTP. ATP + UDP <=> ADP + UTP (R00156, EC 2.7.4.6). Catalysed by nucleoside-diphosphate kinase: ndk.
(3) UTP <=> CTP. ATP + UTP + Ammonia <=> ADP + Orthophosphate + CTP (R00571, EC 6.3.4.2). Catalysed by CTP synthase: pyrG (NMA510612_1963). Alternatively: ATP + UTP + L-Glutamine + H2O <=> ADP + Orthophosphate + CTP + L-Glutamate (R00573, EC 6.3.4.2). Catalysed by CTP synthase: pyrG.
(4) CTP <=> CDP. ATP + CDP <=> ADP + CTP (R00570, EC 2.7.4.6). Catalysed by nucleoside-diphosphate kinase: ndk.

## ADP-LDmanHep biosynthesis, sedoheptulose-7P => ADP-LDmanHep (module M00064, complete in this genome)
(1) Sedoheptulose 7-phosphate <=> D-glycero-beta-D-manno-Heptose 7-phosphate (R05645, EC 5.3.1.28). Catalysed by D-sedoheptulose 7-phosphate isomerase: lpcA (NMA510612_0357).
(2) D-glycero-beta-D-manno-Heptose 7-phosphate <=> D-glycero-beta-D-manno-Heptose 1,7-bisphosphate. ATP + D-glycero-beta-D-manno-Heptose 7-phosphate <=> ADP + D-glycero-beta-D-manno-Heptose 1,7-bisphosphate (R05646, EC 2.7.1.167). Catalysed by D-glycero-beta-D-manno-heptose-7-phosphate kinase: rfaE (NMA510612_1153).
(3) D-glycero-beta-D-manno-Heptose 1,7-bisphosphate <=> D-glycero-beta-D-manno-Heptose 1-phosphate. D-glycero-beta-D-manno-Heptose 1,7-bisphosphate + H2O <=> D-glycero-beta-D-manno-Heptose 1-phosphate + Orthophosphate (R05647, EC 3.1.3.82). Catalysed by D-glycero-D-manno-heptose 1,7-bisphosphate phosphatase: NMA510612_0435.
(4) D-glycero-beta-D-manno-Heptose 1-phosphate <=> ADP-D-glycero-beta-D-manno-heptose. ATP + D-glycero-beta-D-manno-Heptose 1-phosphate <=> Diphosphate + ADP-D-glycero-beta-D-manno-heptose (R05644, EC 2.7.7.70). Catalysed by D-glycero-beta-D-manno-heptose 1-phosphate adenylyltransferase: aut (NMA510612_0378).
(5) ADP-D-glycero-beta-D-manno-heptose <=> ADP-L-glycero-beta-D-manno-heptose (R05176, EC 5.1.3.20). Catalysed by ADP-L-glycero-D-manno-heptose 6-epimerase: rfaD (NMA510612_1156).

## NAD biosynthesis, aspartate => quinolinate => NAD (module M00115, complete in this genome)
(1) L-Aspartate <=> Iminoaspartate. L-Aspartate + Oxygen <=> Iminoaspartate + Hydrogen peroxide (R00481, EC 1.4.3.16). Catalysed by L-aspartate oxidase: nadB (NMA510612_2365).
(2) Iminoaspartate <=> Quinolinate. Quinolinate + 2 H2O + Orthophosphate <=> Iminoaspartate + Glycerone phosphate (R04292, EC 2.5.1.72). Catalysed by quinolinate synthase: nadA2 (NMA510612_2364).
(3) Quinolinate <=> Nicotinate D-ribonucleotide. Nicotinate D-ribonucleotide + Diphosphate + CO2 <=> Quinolinate + 5-Phospho-alpha-D-ribose 1-diphosphate (R03348, EC 2.4.2.19). Catalysed by nicotinate-nucleotide pyrophosphorylase (carboxylating): nadC (NMA510612_2362).
(4) Nicotinate D-ribonucleotide <=> Deamino-NAD+. ATP + Nicotinate D-ribonucleotide <=> Diphosphate + Deamino-NAD+ (R03005, EC 2.7.7.18). Catalysed by nicotinate-nucleotide adenylyltransferase: nadD (NMA510612_0448).
(5) Deamino-NAD+ <=> NAD+. ATP + Deamino-NAD+ + Ammonia <=> AMP + Diphosphate + NAD+ (R00189, EC 6.3.1.5). Catalysed by NAD+ synthase: nadE (NMA510612_1746).

## Coenzyme A biosynthesis, pantothenate => CoA (module M00120, complete in this genome)
(1) Pantothenate <=> D-4'-Phosphopantothenate. ATP + Pantothenate <=> ADP + D-4'-Phosphopantothenate (R03018, EC 2.7.1.33). Catalysed by biotin---[acetyl-CoA-carboxylase] ligase / type III pantothenate kinase: birA (NMA510612_0379).
(2) D-4'-Phosphopantothenate <=> (R)-4'-Phosphopantothenoyl-L-cysteine. CTP + D-4'-Phosphopantothenate + L-Cysteine <=> CMP + Diphosphate + (R)-4'-Phosphopantothenoyl-L-cysteine (R04231, EC 6.3.2.5). Catalysed by phosphopantothenoylcysteine decarboxylase / phosphopantothenate---cysteine ligase: coaBC (NMA510612_2158).
(3) (R)-4'-Phosphopantothenoyl-L-cysteine <=> Pantetheine 4'-phosphate. (R)-4'-Phosphopantothenoyl-L-cysteine <=> Pantetheine 4'-phosphate + CO2 (R03269, EC 4.1.1.36). Catalysed by phosphopantothenoylcysteine decarboxylase / phosphopantothenate---cysteine ligase: coaBC.
(4) Pantetheine 4'-phosphate <=> Dephospho-CoA. ATP + Pantetheine 4'-phosphate <=> Diphosphate + Dephospho-CoA (R03035, EC 2.7.7.3). Catalysed by pantetheine-phosphate adenylyltransferase: coaD (NMA510612_0454).
(5) Dephospho-CoA <=> CoA. ATP + Dephospho-CoA <=> ADP + CoA (R00130, EC 2.7.1.24). Catalysed by dephospho-CoA kinase: coaE (NMA510612_2445).

## Biotin biosynthesis, pimeloyl-ACP/CoA => biotin (module M00123, complete in this genome)
(1) Pimeloyl-[acyl-carrier protein] <=> 8-Amino-7-oxononanoate. Pimeloyl-[acyl-carrier protein] + L-Alanine <=> 8-Amino-7-oxononanoate + Acyl-carrier protein + CO2 (R10124, EC 2.3.1.47). Catalysed by 8-amino-7-oxononanoate synthase: bioF (NMA510612_2264).
(2) New starting compound: Pimeloyl-CoA <=> 8-Amino-7-oxononanoate. Pimeloyl-CoA + L-Alanine <=> 8-Amino-7-oxononanoate + CoA + CO2 (R03210, EC 2.3.1.47). Catalysed by 8-amino-7-oxononanoate synthase: bioF.
(3) 8-Amino-7-oxononanoate <=> 7,8-Diaminononanoate. S-Adenosyl-L-methionine + 8-Amino-7-oxononanoate <=> S-Adenosyl-4-methylthio-2-oxobutanoate + 7,8-Diaminononanoate (R03231, EC 2.6.1.62). Catalysed by adenosylmethionine---8-amino-7-oxononanoate aminotransferase: bioA (NMA510612_1052).
(4) 7,8-Diaminononanoate <=> Dethiobiotin. ATP + 7,8-Diaminononanoate + CO2 <=> ADP + Orthophosphate + Dethiobiotin (R03182, EC 6.3.3.3). Catalysed by dethiobiotin synthetase: bioD (NMA510612_1053).
(5) Dethiobiotin <=> Biotin. Dethiobiotin + Sulfur donor + 2 S-Adenosyl-L-methionine + 2 e- + 2 H+ <=> Biotin + 2 L-Methionine + 2 5'-Deoxyadenosine (R01078, EC 2.8.1.6). Catalysed by biotin synthase: bioB (NMA510612_1507).

## Adenine ribonucleotide biosynthesis, IMP => ADP,ATP (module M00049, complete in this genome)
(1) IMP <=> N6-(1,2-Dicarboxyethyl)-AMP. GTP + IMP + L-Aspartate <=> GDP + Orthophosphate + N6-(1,2-Dicarboxyethyl)-AMP (R01135, EC 6.3.4.4). Catalysed by adenylosuccinate synthase: purA (NMA510612_1147).
(2) N6-(1,2-Dicarboxyethyl)-AMP <=> AMP. N6-(1,2-Dicarboxyethyl)-AMP <=> Fumarate + AMP (R01083, EC 4.3.2.2). Catalysed by adenylosuccinate lyase: purB.
(3) AMP <=> ADP. ATP + AMP <=> 2 ADP (R00127, EC 2.7.4.3). Catalysed by adenylate kinase: adk (NMA510612_1151).
(4) ADP <=> ATP. ATP + NDP <=> ADP + Nucleoside triphosphate (R00331, EC 2.7.4.6). Catalysed by nucleoside-diphosphate kinase: ndk.

## CMP-KDO biosynthesis, ribulose-5P => CMP-KDO (module M00063, complete in this genome)
(1) D-Ribulose 5-phosphate <=> D-Arabinose 5-phosphate. D-Arabinose 5-phosphate <=> D-Ribulose 5-phosphate (R01530, EC 5.3.1.13). Catalysed by arabinose-5-phosphate isomerase: kpsF (NMA510612_2421).
(2) D-Arabinose 5-phosphate <=> 3-Deoxy-D-manno-octulosonate 8-phosphate. 3-Deoxy-D-manno-octulosonate 8-phosphate + Orthophosphate <=> Phosphoenolpyruvate + D-Arabinose 5-phosphate + H2O (R03254, EC 2.5.1.55). Catalysed by 2-dehydro-3-deoxyphosphooctonate aldolase (KDO 8-P synthase): kdsA (NMA510612_1653).
(3) 3-Deoxy-D-manno-octulosonate 8-phosphate <=> 3-Deoxy-D-manno-octulosonate. 3-Deoxy-D-manno-octulosonate 8-phosphate + H2O <=> 3-Deoxy-D-manno-octulosonate + Orthophosphate (R03350, EC 3.1.3.45). Catalysed by 3-deoxy-D-manno-octulosonate 8-phosphate phosphatase (KDO 8-P phosphatase): kdsC (NMA510612_2420).
(4) 3-Deoxy-D-manno-octulosonate <=> CMP-3-deoxy-D-manno-octulosonate. CTP + 3-Deoxy-D-manno-octulosonate <=> Diphosphate + CMP-3-deoxy-D-manno-octulosonate (R03351, EC 2.7.7.38). Catalysed by 3-deoxy-manno-octulosonate cytidylyltransferase (CMP-KDO synthetase): kdsB (NMA510612_0979).

## C1-unit interconversion, prokaryotes (module M00140, complete in this genome)
(1) Tetrahydrofolate <=> 5,10-Methylenetetrahydrofolate. 5,10-Methylenetetrahydrofolate + Glycine + H2O <=> Tetrahydrofolate + L-Serine (R00945, EC 2.1.2.1). Catalysed by glycine hydroxymethyltransferase: glyA (NMA510612_1393).
(2) 5,10-Methylenetetrahydrofolate <=> 5,10-Methenyltetrahydrofolate. 5,10-Methylenetetrahydrofolate + NADP+ <=> 5,10-Methenyltetrahydrofolate + NADPH (R01220, EC 1.5.1.5). Catalysed by methylenetetrahydrofolate dehydrogenase (NADP+) / methenyltetrahydrofolate cyclohydrolase: folD (NMA510612_0372).
(3) 5,10-Methenyltetrahydrofolate <=> 10-Formyltetrahydrofolate. 5,10-Methenyltetrahydrofolate + H2O <=> 10-Formyltetrahydrofolate + H+ (R01655, EC 3.5.4.9). Catalysed by methylenetetrahydrofolate dehydrogenase (NADP+) / methenyltetrahydrofolate cyclohydrolase: folD.
(4) 10-Formyltetrahydrofolate <=> Tetrahydrofolate. Tetrahydrofolate + Formate + ATP <=> ADP + Orthophosphate + 10-Formyltetrahydrofolate (R00943, EC 6.3.4.3). Catalysed by formate--tetrahydrofolate ligase: fhs (NMA510612_0683).

## Entner-Doudoroff pathway, glucose-6P => glyceraldehyde-3P + pyruvate (module M00008, complete in this genome)
(1) beta-D-Glucose 6-phosphate <=> D-Glucono-1,5-lactone 6-phosphate. Reaction R02736 (zwf), as in step 1 of module M00004.
(2) D-Glucono-1,5-lactone 6-phosphate <=> 6-Phospho-D-gluconate. Reaction R02035 (pgl), as in step 2 of module M00004.
(3) 6-Phospho-D-gluconate <=> 2-Dehydro-3-deoxy-6-phospho-D-gluconate. 6-Phospho-D-gluconate <=> 2-Dehydro-3-deoxy-6-phospho-D-gluconate + H2O (R02036, EC 4.2.1.12). Catalysed by phosphogluconate dehydratase: edd (NMA510612_1787).
(4) 2-Dehydro-3-deoxy-6-phospho-D-gluconate <=> D-Glyceraldehyde 3-phosphate + Pyruvate (R05605, EC 4.1.2.14). Catalysed by 2-dehydro-3-deoxyphosphogluconate aldolase / (4S)-4-hydroxy-2-oxoglutarate aldolase: eda (NMA510612_1788).

## Glycine cleavage system (module M00621, complete in this genome)
(1) Glycine + Lipoylprotein <=> [Protein]-S8-aminomethyldihydrolipoyllysine + CO2 (R03425, EC 1.4.4.2). Catalysed by glycine cleavage system P protein (glycine dehydrogenase): gcvP (NMA510612_2178).
(2) [Protein]-S8-aminomethyldihydrolipoyllysine + Tetrahydrofolate <=> Dihydrolipoylprotein + 5,10-Methylenetetrahydrofolate + Ammonia (R04125, EC 2.1.2.10). Catalysed by glycine cleavage system T protein (aminomethyltransferase): gcvT (NMA510612_0855).
(3) Dihydrolipoylprotein <=> Lipoylprotein. Dihydrolipoylprotein + NAD+ <=> Lipoylprotein + NADH + H+ (R03815, EC 1.8.1.4). Catalysed by dihydrolipoyl dehydrogenase: lpdA2, lpdA1, lpdA.
(4) From the substrate of step 2: Glycine + Tetrahydrofolate <=> Ammonia + 5,10-Methylenetetrahydrofolate. Glycine + Tetrahydrofolate + NAD+ <=> 5,10-Methylenetetrahydrofolate + Ammonia + CO2 + NADH + H+ (R01221, EC 1.4.1.27). Catalysed by glycine cleavage system P protein (glycine dehydrogenase): gcvP; dihydrolipoyl dehydrogenase: lpdA2, lpdA1, lpdA; glycine cleavage system T protein (aminomethyltransferase): gcvT; glycine cleavage system H protein: gcvH (NMA510612_0857).

## Leucine biosynthesis, 2-oxoisovalerate => 2-oxoisocaproate (module M00432, complete in this genome)
(1) 3-Methyl-2-oxobutanoic acid + Acetyl-CoA <=> alpha-Isopropylmalate. alpha-Isopropylmalate + CoA <=> Acetyl-CoA + 3-Methyl-2-oxobutanoic acid + H2O (R01213, EC 2.3.3.13). Catalysed by 2-isopropylmalate synthase: leuA (NMA510612_1413).
(2) alpha-Isopropylmalate => (2R,3S)-3-Isopropylmalate. alpha-Isopropylmalate <=> 2-Isopropylmaleate + H2O (R03968, EC 4.2.1.33). Catalysed by 3-isopropylmalate/(R)-2-methylmalate dehydratase large subunit: leuC (NMA510612_1604); 3-isopropylmalate/(R)-2-methylmalate dehydratase small subunit: leuD (NMA510612_1606). Then: (2R,3S)-3-Isopropylmalate <=> 2-Isopropylmaleate + H2O (R04001, EC 4.2.1.33). Catalysed by 3-isopropylmalate/(R)-2-methylmalate dehydratase large subunit: leuC; 3-isopropylmalate/(R)-2-methylmalate dehydratase small subunit: leuD.
